Organism: [Bacteroides] pectinophilus ATCC 43243
Category: Metabolite Pathway / Metabolic
Propagated by homology from SMP0653541

Summary:
The metabolism of 1-Acyl-sn-glycero-3-phosphoethanolamine compounds represents a tightly coordinated sequence of biosynthetic and degradative processes that connect lipid metabolism with central carbon pathways such as glycolysis. The pathway typically begins with the formation of glycerol 3-phosphate, generated through the NADPH-dependent reduction of dihydroxyacetone phosphate (DHAP) by glycerol-3-phosphate dehydrogenase, linking the lipid pathway to glycolytic intermediates. This glycerol 3-phosphate then serves as a foundational scaffold for phospholipid biosynthesis. In the first acylation step, glycerol-3-phosphate acyltransferase transfers an acyl group from a corresponding acyl-CoA (such as lauroyl-, myristoyl-, or palmitoyl-CoA) to the sn-1 position, producing a lysophosphatidic acid (LysoPA) species. A second acyl chain, typically unsaturated, is added at the sn-2 position by 1-acylglycerol-3-phosphate O-acyltransferase, forming a fully acylated phosphatidic acid (PA). This PA is then activated by CDP-diglyceride synthetase using cytidine triphosphate (CTP) to yield CDP-diacylglycerol (CDP-DG), a key intermediate in the biosynthesis of phospholipids. Through the action of phosphatidylserine synthase, L-serine is incorporated to form phosphatidylserine (PS), which is subsequently decarboxylated by phosphatidylserine decarboxylase to produce phosphatidylethanolamine (PE). This PE can then undergo N-acylation of its ethanolamine headgroup, catalyzed by phospholipase A1, which transfers an additional acyl group (often saturated) from an acyl-CoA to form 1-Acyl-sn-glycero-3-phosphoethanolamine (N-acyl-PE). At this point, the N-acyl-PE molecule may function as a membrane-associated signaling or structural lipid. However, it can also be routed back into central metabolism. Glycerophosphoryl diester phosphodiesterase hydrolyzes the compound to yield 1-acyl-sn-glycerol 3-phosphate, ethanolamine, and a proton. The liberated ethanolamine is further catabolized by ethanolamine ammonia-lyase, which converts it into acetaldehyde and ammonia. Acetaldehyde is then oxidized by acetaldehyde dehydrogenase in the presence of NAD⁺ and Coenzyme A to form acetyl-CoA, a core metabolic intermediate that feeds directly into the TCA cycle or glycolysis via the acetyl-CoA.

Pathway: 2-Acyl-sn-glycero-3-phosphoglycerol (N-C18:0) metabolism (SMP0701216)